Drug metabolism - cytochrome P450 in an organism or community that the file does not name
Subsystem of Automatically generated from KEGG database (eljungqvist/eciGEL), a genome-scale metabolic model of an organism or community that the file does not name. It holds 8 reactions and 2 genes.

- NAD+ + 4-Hydroxy-5-phenyltetrahydro-1,3-oxazin-2-one → NADH + H+ + 5-Phenyl-1,3-oxazinane-2,4-dione in the cytosol. 4-hydroxy-5-phenyltetrahydro-1,3-oxazin-2-one:NAD+ oxidoreductase (EC 1.1.1.1), encoded by IB49_13935. Included by getKEGGModelForOrganism (using HMMs)
- NADH + H+ + Aldophosphamide → NAD+ + Alcophosphamide in the cytosol. alcophosphamide:NAD+ oxidoreductase (EC 1.1.1.1), encoded by IB49_13935. Included by getKEGGModelForOrganism (using HMMs)
- NAD+ + Alcophosphamide → NADH + H+ + Aldophosphamide in the cytosol. alcophosphamide:NAD+ oxidoreductase (reversible) (EC 1.1.1.1), encoded by IB49_13935. Included by getKEGGModelForOrganism (using HMMs)
- H2O + NADP+ + Aldophosphamide → NADPH + H+ + Carboxyphosphamide in the cytosol. carboxyphosphamide:NADP+ oxidoreductase (EC 1.2.1.5), encoded by IB49_05715. Included by getKEGGModelForOrganism (using HMMs)
- NADPH + H+ + Carboxyphosphamide → H2O + NADP+ + Aldophosphamide in the cytosol. carboxyphosphamide:NADP+ oxidoreductase (reversible) (EC 1.2.1.5), encoded by IB49_05715. Included by getKEGGModelForOrganism (using HMMs)
- NAD+ + 2-Phenyl-1,3-propanediol monocarbamate → NADH + H+ + 3-Carbamoyl-2-phenylpropionaldehyde in the cytosol. 2-phenyl-1,3-propanediol monocarbamate:NAD+ oxidoreductase (EC 1.1.1.1), encoded by IB49_13935. Included by getKEGGModelForOrganism (using HMMs)
- NADH + H+ + 3-Carbamoyl-2-phenylpropionaldehyde → NAD+ + 2-Phenyl-1,3-propanediol monocarbamate in the cytosol. 2-phenyl-1,3-propanediol monocarbamate:NAD+ oxidoreductase (reversible) (EC 1.1.1.1), encoded by IB49_13935. Included by getKEGGModelForOrganism (using HMMs)
- H2O + NAD+ + 3-Carbamoyl-2-phenylpropionaldehyde → NADH + H+ + 3-Carbamoyl-2-phenylpropionic acid in the cytosol. 3-carbamoyl-2-phenylpropionaldehyde:NAD+ oxidoreductase (EC 1.2.1.5), encoded by IB49_05715. Included by getKEGGModelForOrganism (using HMMs)

Genes: IB49_13935, IB49_05715